One subsystem of AGORA2 Streptococcus agalactiae LMG 14609, a genome-scale metabolic model of Streptococcus agalactiae LMG 14609, version 2.01: 455 reactions and 109 genes (part 3 of 3).

298. Nicotinic acid transport by proton symport reversible
   proton [cytosol] + Nicotinate [cytosol] <-> proton [extracellular space] + Nicotinate [extracellular space]

299. Sodium Proton Antiporter (H:Na Is 1:1)
   proton [extracellular space] + Sodium [cytosol] <-> proton [cytosol] + Sodium [extracellular space]
   Genes: (SAG0135_RS15590 or SAG0135_RS23475 or WP_000547441.1) or ((SAG0135_RS23475 or WP_000547441.1 or SAG0135_RS15590) and unknown gene)
   MetaNetX MNXR101803

300. Transport of Ammonium ion, EC 3.2.1.18
   Ammonium [extracellular space] <-> Ammonium [cytosol]
   MetaNetX MNXR82602

301. transport of D-Glucuronate Nisoldipine (M5) Glucuronide
   Nisoldipine (M5) Glucuronide [extracellular space] -> Nisoldipine (M5) Glucuronide [cytosol]
   Genes: 1154859.3.1067_58.peg

302. beta-glucuronidase reaction product export Nisoldipine (M5)
   Nisoldipine (M5) [cytosol] -> Nisoldipine (M5) [extracellular space]

303. transport of D-Glucuronate Norverapamil Glucuronide
   Norverapamil Glucuronide [extracellular space] -> Norverapamil Glucuronide [cytosol]
   Genes: 1154859.3.1067_58.peg

304. beta-glucuronidase reaction product export Norverapamil
   Norverapamil [cytosol] -> Norverapamil [extracellular space]

305. transport of D-Glucuronate N-Hydroxylated Phenacetin Glucuronide
   N-Hydroxylated Phenacetin Glucuronide [extracellular space] -> N-Hydroxylated Phenacetin Glucuronide [cytosol]
   Genes: 1154859.3.1067_58.peg

306. beta-glucuronidase reaction product export N-Hydroxylated Phenacetin
   N-Hydroxylated Phenacetin [cytosol] -> N-Hydroxylated Phenacetin [extracellular space]

307. O2 transport in via diffusion
   O2 [extracellular space] -> O2 [cytosol]

308. transport of D-Glucuronate O-Desmethylepigalantamine Glucuronide
   O-Desmethylepigalantamine Glucuronide [extracellular space] -> O-Desmethylepigalantamine Glucuronide [cytosol]
   Genes: 1154859.3.1067_58.peg

309. beta-glucuronidase reaction product export O-Desmethylepigalantamine
   O-Desmethylepigalantamine [cytosol] -> O-Desmethylepigalantamine [extracellular space]

310. transport of D-Glucuronate O-Desmethylgalantamine Glucuronide
   O-Desmethylgalantamine Glucuronide [extracellular space] -> O-Desmethylgalantamine Glucuronide [cytosol]
   Genes: 1154859.3.1067_58.peg

311. beta-glucuronidase reaction product export O-Desmethylgalantamine
   O-Desmethylgalantamine [cytosol] -> O-Desmethylgalantamine [extracellular space]

312. transport of D-Glucuronate Etravarine Monohydroxylated Glucuronide (M7)
   Etravarine Monohydroxylated Glucuronide (M7) [extracellular space] -> Etravarine Monohydroxylated Glucuronide (M7) [cytosol]
   Genes: 1154859.3.1067_58.peg

313. beta-glucuronidase reaction product export Etravarine Monohydroxylated (M1  M2  M3)
   Etravarine Monohydroxylated (M1, M2, M3) [cytosol] -> Etravarine Monohydroxylated (M1, M2, M3) [extracellular space]

314. transport of D-Glucuronate Phenobarbital O-Glucuronide
   Phenobarbital O-Glucuronide [extracellular space] -> Phenobarbital O-Glucuronide [cytosol]
   Genes: 1154859.3.1067_58.peg

315. beta-glucuronidase reaction product export P-Hydroxyphenobarbital
   P-Hydroxyphenobarbital [cytosol] -> P-Hydroxyphenobarbital [extracellular space]

316. L-phenylalanine reversible transport via proton symport
   proton [extracellular space] + L-phenylalanine [extracellular space] <-> proton [cytosol] + L-phenylalanine [cytosol]
   MetaNetX MNXR29122

317. transport of D-Glucuronate 3-(3-hydroxyphenyl)propionate glucuronide
   3-(3-Hydroxyphenyl)Propionate Glucuronide [extracellular space] -> 3-(3-Hydroxyphenyl)Propionate Glucuronide [cytosol]
   Genes: 1154859.3.1067_58.peg

318. beta-glucuronidase reaction product export 3-(3-hydroxyphenyl)propionate
   p-hydroxyphenylpropionic acid [cytosol] -> p-hydroxyphenylpropionic acid [extracellular space]

319. transport of D-Glucuronate Phenacetin Glucuronide
   Phenacetin Glucuronide [extracellular space] -> Phenacetin Glucuronide [cytosol]
   Genes: 1154859.3.1067_58.peg

320. phosphate transport via ABC system, EC 3.6.3.27
   ATP [cytosol] + Water [cytosol] + hydrogenphosphate [extracellular space] -> ADP [cytosol] + proton [cytosol] + 2 hydrogenphosphate [cytosol]
   Genes: (SAG0135_RS21325 or SAG0135_RS23605) and (SAG0135_RS23610 or SAG0135_RS21320) and (SAG0135_RS23595 or SAG0135_RS21335 or SAG0135_RS23590) and (SAG0135_RS23600 or SAG0135_RS21330)
   MetaNetX MNXR4293

321. Pantothenate transport via ECF transporter
   ATP [cytosol] + Water [cytosol] + (R)-Pantothenate [extracellular space] -> ADP [cytosol] + proton [cytosol] + hydrogenphosphate [cytosol] + (R)-Pantothenate [cytosol]

322. transport of D-Glucuronate Probenecid Acyl Beta-D-Glucuronide
   Probenecid Acyl Beta-D-Glucuronide [extracellular space] -> Probenecid Acyl Beta-D-Glucuronide [cytosol]
   Genes: 1154859.3.1067_58.peg

323. beta-glucuronidase reaction product export Probenecid
   Probenecid [cytosol] -> Probenecid [extracellular space]

324. transport of D-Glucuronate Prontosil Glucuronide
   Prontosil Glucuronide [extracellular space] -> Prontosil Glucuronide [cytosol]
   Genes: 1154859.3.1067_58.peg

325. beta-glucuronidase reaction product export Prontosil
   Prontosil [cytosol] -> Prontosil [extracellular space]

326. transport of D-Glucuronate Propranolol Glucuronide
   Propranolol Glucuronide [extracellular space] -> Propranolol Glucuronide [cytosol]
   Genes: 1154859.3.1067_58.peg

327. beta-glucuronidase reaction product export Propranolol
   Propranolol [cytosol] -> Propranolol [extracellular space]

328. L-proline transport via ABC system
   ATP [cytosol] + Water [cytosol] + L-proline [extracellular space] -> ADP [cytosol] + proton [cytosol] + hydrogenphosphate [cytosol] + L-proline [cytosol]
   Genes: SAG0135_RS18380 or SAG0135_RS0112125
   MetaNetX MNXR4453

329. transport of D-Glucuronate Paroxetine Mii Glucuronide
   Paroxetine Mii Glucuronide [extracellular space] -> Paroxetine Mii Glucuronide [cytosol]
   Genes: 1154859.3.1067_58.peg

330. beta-glucuronidase reaction product export Paroxetine Mii
   Paroxetine Mii [cytosol] -> Paroxetine Mii [extracellular space]

331. transport of D-Glucuronate Paroxetine Mi Glucuronide
   Paroxetine Mi Glucuronide [extracellular space] -> Paroxetine Mi Glucuronide [cytosol]
   Genes: 1154859.3.1067_58.peg

332. beta-glucuronidase reaction product export Paroxetine Mi
   Paroxetine Mi [cytosol] -> Paroxetine Mi [extracellular space]

333. Putrescine-ABC transport, EC 3.6.3.31
   ATP [cytosol] + Water [cytosol] + Putrescine [extracellular space] -> ADP [cytosol] + proton [cytosol] + hydrogenphosphate [cytosol] + Putrescine [cytosol]
   Genes: unknown genes and SAG0135_RS20600 and unknown genes and SAG0135_RS23825 and unknown gene
   MetaNetX MNXR29076

334. transport of D-Glucuronate pitavastatin-glucuronide
   pitavastatin-glucuronide [extracellular space] -> pitavastatin-glucuronide [cytosol]
   Genes: 1154859.3.1067_58.peg

335. beta-glucuronidase reaction product export pitavastatin
   pitavastatin [cytosol] -> pitavastatin [extracellular space]

336. transport of D-Glucuronate pravastatin glucuronide
   pravastatin glucuronide [extracellular space] -> pravastatin glucuronide [cytosol]
   Genes: 1154859.3.1067_58.peg

337. beta-glucuronidase reaction product export pravastatin
   pravastatin [cytosol] -> pravastatin [extracellular space]

338. transport of D-Glucuronate Lactam N-Glucuronide Of R406
   Lactam N-Glucuronide Of R406 [extracellular space] -> Lactam N-Glucuronide Of R406 [cytosol]
   Genes: 1154859.3.1067_58.peg

339. beta-glucuronidase reaction product export R406
   R406 [cytosol] -> R406 [extracellular space]

340. transport of D-Glucuronate Glucuronide R529
   Glucuronide R529 [extracellular space] -> Glucuronide R529 [cytosol]
   Genes: 1154859.3.1067_58.peg

341. beta-glucuronidase reaction product export R529
   R529 [cytosol] -> R529 [extracellular space]

342. Transport of regorafenib-glucuronide
   regorafenib-N-ß-glucuronide [extracellular space] -> regorafenib-N-ß-glucuronide [cytosol]
   Genes: 1154859.3.1067_58.peg

343. beta-glucuronidase reaction product export regorafenib
   Regorafenib [cytosol] -> Regorafenib [extracellular space]

344. transport of D-Glucuronate Repaglinide Acyl-Beta-D-Glucuronide
   Repaglinide Acyl-Beta-D-Glucuronide [extracellular space] -> Repaglinide Acyl-Beta-D-Glucuronide [cytosol]
   Genes: 1154859.3.1067_58.peg

345. beta-glucuronidase reaction product export Repaglinide
   Repaglinide [cytosol] -> Repaglinide [extracellular space]

346. riboflavin transport in via proton symport reversible
   proton [extracellular space] + Riboflavin [extracellular space] <-> proton [cytosol] + Riboflavin [cytosol]
   Genes: SAG0135_RS22855
   MetaNetX MNXR4624

347. transport of D-Glucuronate SKF 104557 Carbamyl Glucuronide
   SKF 104557 Carbamyl Glucuronide [extracellular space] -> SKF 104557 Carbamyl Glucuronide [cytosol]
   Genes: 1154859.3.1067_58.peg

348. beta-glucuronidase reaction product export SKF 104557  (N-Despropyl Ropinirole)
   SKF 104557 (N-Despropyl Ropinirole) [cytosol] -> SKF 104557 (N-Despropyl Ropinirole) [extracellular space]

349. transport of D-Glucuronate SKF 96990 Glucuronide
   SKF 96990 Glucuronide [extracellular space] -> SKF 96990 Glucuronide [cytosol]
   Genes: 1154859.3.1067_58.peg

350. beta-glucuronidase reaction product export SKF 96990
   SKF 96990 [cytosol] -> SKF 96990 [extracellular space]

351. transport of D-Glucuronate SKF 89124 Glucuronide
   SKF 89124 Glucuronide [extracellular space] -> SKF 89124 Glucuronide [cytosol]
   Genes: 1154859.3.1067_58.peg

352. beta-glucuronidase reaction product export Hydroxy Ropinirole
   Hydroxy Ropinirole [cytosol] -> Hydroxy Ropinirole [extracellular space]

353. transport of D-Glucuronate rosuvastatin-glucuronide
   rosuvastatin-glucuronide [extracellular space] -> rosuvastatin-glucuronide [cytosol]
   Genes: 1154859.3.1067_58.peg

354. beta-glucuronidase reaction product export rosuvastatin
   rosuvastatin [cytosol] -> rosuvastatin [extracellular space]

355. transport of D-Glucuronate R-6-Hydroxywarfarin Glucuronate
   R-6-Hydroxywarfarin Glucuronate [extracellular space] -> R-6-Hydroxywarfarin Glucuronate [cytosol]
   Genes: 1154859.3.1067_58.peg

356. beta-glucuronidase reaction product export R-6-Hydroxywarfarin
   R-6-Hydroxywarfarin [cytosol] -> R-6-Hydroxywarfarin [extracellular space]

357. transport of D-Glucuronate R-7-Hydroxy Warfarin Glucuronate
   R-7-Hydroxy Warfarin Glucuronate [extracellular space] -> R-7-Hydroxy Warfarin Glucuronate [cytosol]
   Genes: 1154859.3.1067_58.peg

358. beta-glucuronidase reaction product export R-7-Hydroxywarfarin
   R-7-Hydroxywarfarin [cytosol] -> R-7-Hydroxywarfarin [extracellular space]

359. transport of D-Glucuronate R-8-Hydroxywarfarin Glucuronate
   R-8-Hydroxywarfarin Glucuronate [extracellular space] -> R-8-Hydroxywarfarin Glucuronate [cytosol]
   Genes: 1154859.3.1067_58.peg

360. beta-glucuronidase reaction product export R-8-Hydroxywarfarin
   R-8-Hydroxywarfarin [cytosol] -> R-8-Hydroxywarfarin [extracellular space]

361. salicin transport via PEP:Pyr PTS
   Phosphoenolpyruvate [cytosol] + Salicin [extracellular space] -> Pyruvate [cytosol] + Salicin 6-phosphate [cytosol]
   Genes: SAG0135_RS16560 and unknown genes
   MetaNetX MNXR55898

362. D sorbitol transport via PEPPyr PTS
   Phosphoenolpyruvate [cytosol] + D-glucitol [extracellular space] -> Pyruvate [cytosol] + D-Sorbitol 6-phosphate [cytosol]
   Genes: unknown genes and SAG0135_RS16560
   MetaNetX MNXR4785

363. beta-glucuronidase reaction product export Sb-611855 (Intermediate Of M3)
   Sb-611855 (Intermediate Of M3) [cytosol] -> Sb-611855 (Intermediate Of M3) [extracellular space]

364. beta-glucuronidase reaction product export Sb_Y (Intermediate Of M4)
   Sb_Y (Intermediate Of M4) [cytosol] -> Sb_Y (Intermediate Of M4) [extracellular space]

365. transport of D-Glucuronate SCH 488128
   SCH 488128 [extracellular space] -> SCH 488128 [cytosol]
   Genes: 1154859.3.1067_58.peg

366. transport of D-Glucuronate SCH 57871 Glucuronide
   SCH 57871 Glucuronide [extracellular space] -> SCH 57871 Glucuronide [cytosol]
   Genes: 1154859.3.1067_58.peg

367. beta-glucuronidase reaction product export SCH 57871
   SCH 57871 [cytosol] -> SCH 57871 [extracellular space]

368. L-serine reversible transport via proton symport
   proton [extracellular space] + L-serine [extracellular space] <-> proton [cytosol] + L-serine [cytosol]
   MetaNetX MNXR104352

369. transport of D-Glucuronate Nw 1689 Acyl Glucuronide
   Nw 1689 Acyl Glucuronide [extracellular space] -> Nw 1689 Acyl Glucuronide [cytosol]
   Genes: 1154859.3.1067_58.peg

370. beta-glucuronidase reaction product export Nw 1689 (N-Dealkylated Safinamide)
   Nw 1689 (N-Dealkylated Safinamide) [cytosol] -> Nw 1689 (N-Dealkylated Safinamide) [extracellular space]

371. transport of D-Glucuronate Sulfathiazole Glucuronide
   Sulfathiazole Glucuronide [extracellular space] -> Sulfathiazole Glucuronide [cytosol]
   Genes: 1154859.3.1067_58.peg

372. beta-glucuronidase reaction product export Sulfathiazole
   Sulfathiazole [cytosol] -> Sulfathiazole [extracellular space]

373. transport of D-Glucuronate simvastatin-acyl-glucuronide
   simvastatin-acyl-glucuronide [extracellular space] -> simvastatin-acyl-glucuronide [cytosol]
   Genes: 1154859.3.1067_58.peg

374. transport of D-Glucuronate 2-Sulfamoylacetylphenol Glucuronide
   2-Sulfamoylacetylphenol Glucuronide [extracellular space] -> 2-Sulfamoylacetylphenol Glucuronide [cytosol]
   Genes: 1154859.3.1067_58.peg

375. beta-glucuronidase reaction product export 2-Sulfamoylacetylphenol
   2-Sulfamoylacetylphenol [cytosol] -> 2-Sulfamoylacetylphenol [extracellular space]

376. beta-glucuronidase reaction product export simvastatin dihydroxy acid form
   simvastatin dihydroxy acid form [cytosol] -> simvastatin dihydroxy acid form [extracellular space]

377. transport of D-Glucuronate SN38 glucuronide
   SN38 glucuronide [extracellular space] -> SN38 glucuronide [cytosol]
   Genes: 1154859.3.1067_58.peg

378. beta-glucuronidase reaction product export SN-38 (active metabolite of irinotecan)
   SN-38 [cytosol] -> SN-38 [extracellular space]

379. sulfate transport in via proton symport
   proton [extracellular space] + sulfate [extracellular space] <-> proton [cytosol] + sulfate [cytosol]
   MetaNetX MNXR4870

380. spermidine transport via ABC system, EC 3.6.3.31
   ATP [cytosol] + Water [cytosol] + Spermidine [extracellular space] -> ADP [cytosol] + proton [cytosol] + hydrogenphosphate [cytosol] + Spermidine [cytosol]
   Genes: unknown gene and SAG0135_RS20600 and unknown gene and SAG0135_RS23825 and unknown genes
   MetaNetX MNXR29075

381. transport of D-Glucuronate Sulfinpyrazone Glucuronide
   Sulfinpyrazone Glucuronide [extracellular space] -> Sulfinpyrazone Glucuronide [cytosol]
   Genes: 1154859.3.1067_58.peg

382. transport of D-Glucuronate Sulfinpyrazone Sulfone Glucuronide
   Sulfinpyrazone Sulfone Glucuronide [extracellular space] -> Sulfinpyrazone Sulfone Glucuronide [cytosol]
   Genes: 1154859.3.1067_58.peg

383. beta-glucuronidase reaction product export Sulfinpyrazone Sulfone
   Sulfinpyrazone Sulfone [cytosol] -> Sulfinpyrazone Sulfone [extracellular space]

384. beta-glucuronidase reaction product export Sulfinpyrazone
   Sulfinpyrazone [cytosol] -> Sulfinpyrazone [extracellular space]

385. transport of D-Glucuronate Sitagliptin M3 (Ether Glucuronide Conjugate Of A Hydroxylated Derivative)
   Sitagliptin M3 (Ether Glucuronide Conjugate Of A Hydroxylated Derivative) [extracellular space] -> Sitagliptin M3 (Ether Glucuronide Conjugate Of A Hydroxylated Derivative) [cytosol]
   Genes: 1154859.3.1067_58.peg

386. transport of D-Glucuronate Sitagliptin M4 (N-Carbomyl Glucuronide Conjugate)
   Sitagliptin M4 (N-Carbomyl Glucuronide Conjugate) [extracellular space] -> Sitagliptin M4 (N-Carbomyl Glucuronide Conjugate) [cytosol]
   Genes: 1154859.3.1067_58.peg

387. beta-glucuronidase reaction product export Sitagliptin
   Sitagliptin [cytosol] -> Sitagliptin [extracellular space]

388. Succinate transport via diffusion
   Succinate [cytosol] <-> Succinate [extracellular space]

389. sucrose transport via PEP:Pyr PTS, EC 2.7.1.69
   Phosphoenolpyruvate [cytosol] + Sucrose [extracellular space] -> Pyruvate [cytosol] + Sucrose 6-phosphate [cytosol]
   Genes: SAG0135_RS19545 and unknown gene and SAG0135_RS19545 and SAG0135_RS16560
   MetaNetX MNXR4963

390. transport of D-Glucuronate S-4-Hydroxywarfarin Glucuronate
   S-4-Hydroxywarfarin Glucuronate [extracellular space] -> S-4-Hydroxywarfarin Glucuronate [cytosol]
   Genes: 1154859.3.1067_58.peg

391. beta-glucuronidase reaction product export S-4-Hydroxywarfarin
   S-4-Hydroxywarfarin [cytosol] -> S-4-Hydroxywarfarin [extracellular space]

392. transport of D-Glucuronate S-6-Hydroxywarfarin Glucuronate
   S-6-Hydroxywarfarin Glucuronate [extracellular space] -> S-6-Hydroxywarfarin Glucuronate [cytosol]
   Genes: 1154859.3.1067_58.peg

393. beta-glucuronidase reaction product export S-6-Hydroxywarfarin
   S-6-Hydroxywarfarin [cytosol] -> S-6-Hydroxywarfarin [extracellular space]

394. transport of D-Glucuronate N-(2-Methyl-3-Chlorophenyl)-Anthranilic Acid
   N-(2-Methyl-3-Chlorophenyl)-Anthranilic Acid [extracellular space] -> N-(2-Methyl-3-Chlorophenyl)-Anthranilic Acid [cytosol]
   Genes: 1154859.3.1067_58.peg

395. transport of D-Glucuronate Troglitazone Glucuronide
   Troglitazone Glucuronide [extracellular space] -> Troglitazone Glucuronide [cytosol]
   Genes: 1154859.3.1067_58.peg

396. beta-glucuronidase reaction product export Troglitazone
   Troglitazone [cytosol] -> Troglitazone [extracellular space]

397. thiamine transport via ABC system
   ATP [cytosol] + Water [cytosol] + Thiamin [extracellular space] -> ADP [cytosol] + proton [cytosol] + hydrogenphosphate [cytosol] + Thiamin [cytosol]
   Genes: SAG0135_RS0112010 and unknown gene and SAG0135_RS16485
   MetaNetX MNXR5051

398. L-threonine reversible transport via proton symport
   proton [extracellular space] + L-threonine [extracellular space] <-> proton [cytosol] + L-threonine [cytosol]
   MetaNetX MNXR5067

399. beta-glucuronidase reaction product export thiomethyl-sulphoxide-conjugate-acetaminophen
   thiomethyl-sulphoxide-conjugate-acetaminophen [cytosol] -> thiomethyl-sulphoxide-conjugate-acetaminophen [extracellular space]

400. beta-glucuronidase reaction product export Tolfenamic Acid 1A
   Tolfenamic Acid 1A [cytosol] -> Tolfenamic Acid 1A [extracellular space]

401. beta-glucuronidase reaction product export Tolfenamic Acid 1B
   Tolfenamic Acid 1B [cytosol] -> Tolfenamic Acid 1B [extracellular space]

402. beta-glucuronidase reaction product export Tolfenamic Acid 1X
   Tolfenamic Acid 1X [cytosol] -> Tolfenamic Acid 1X [extracellular space]

403. beta-glucuronidase reaction product export Tolfenamic Acid 2A
   Tolfenamic Acid 2A [cytosol] -> Tolfenamic Acid 2A [extracellular space]

404. beta-glucuronidase reaction product export Tolfenamic Acid 2
   Tolfenamic Acid 2 [cytosol] -> Tolfenamic Acid 2 [extracellular space]

405. beta-glucuronidase reaction product export Tolfenamic Acid 3
   Tolfenamic Acid 3 [cytosol] -> Tolfenamic Acid 3 [extracellular space]

406. beta-glucuronidase reaction product export Tolfenamic Acid 4
   Tolfenamic Acid 4 [cytosol] -> Tolfenamic Acid 4 [extracellular space]

407. transport of D-Glucuronate N-(2-Hydroxymethyl-3-Chlorophenyl)-Anthranilic Acid
   N-(2-Hydroxymethyl-3-Chlorophenyl)-Anthranilic Acid [extracellular space] -> N-(2-Hydroxymethyl-3-Chlorophenyl)-Anthranilic Acid [cytosol]
   Genes: 1154859.3.1067_58.peg

408. transport of D-Glucuronate N-(2-Hydroxymethyl-3-Chloro-4-Hydroxyphenyl)-Anthranilic Acid
   N-(2-Hydroxymethyl-3-Chloro-4-Hydroxyphenyl)-Anthranilic Acid [extracellular space] -> N-(2-Hydroxymethyl-3-Chloro-4-Hydroxyphenyl)-Anthranilic Acid [cytosol]
   Genes: 1154859.3.1067_58.peg

409. transport of D-Glucuronate N-(2-Formyl-3-Chlorophenyl) Anthranilic Acid
   N-(2-Formyl-3-Chlorophenyl) Anthranilic Acid [extracellular space] -> N-(2-Formyl-3-Chlorophenyl) Anthranilic Acid [cytosol]
   Genes: 1154859.3.1067_58.peg

410. transport of D-Glucuronate Tolfenamic Acid M4A
   Tolfenamic Acid M4A [extracellular space] -> Tolfenamic Acid M4A [cytosol]
   Genes: 1154859.3.1067_58.peg

411. transport of D-Glucuronate N-(2-Methyl-3- Chloro-4-Hydroxyphenyl)-Anthranilic Acid
   N-(2-Methyl-3- Chloro-4-Hydroxyphenyl)-Anthranilic Acid [extracellular space] -> N-(2-Methyl-3- Chloro-4-Hydroxyphenyl)-Anthranilic Acid [cytosol]
   Genes: 1154859.3.1067_58.peg

412. transport of D-Glucuronate Tolfenamic Acid M5A
   Tolfenamic Acid M5A [extracellular space] -> Tolfenamic Acid M5A [cytosol]
   Genes: 1154859.3.1067_58.peg

413. transport of D-Glucuronate Tolfenamic Acid M5B
   Tolfenamic Acid M5B [extracellular space] -> Tolfenamic Acid M5B [cytosol]
   Genes: 1154859.3.1067_58.peg

414. transport of D-Glucuronate N-(2-Carboxy-3-Chlorophenyl)-Anthranilic Acid
   N-(2-Carboxy-3-Chlorophenyl)-Anthranilic Acid [extracellular space] -> N-(2-Carboxy-3-Chlorophenyl)-Anthranilic Acid [cytosol]
   Genes: 1154859.3.1067_58.peg

415. transport of D-Glucuronate N-(2-Methyl-3-Chloro-4-Metoxyphenyl)-Anthranilic Acid
   N-(2-Methyl-3-Chloro-4-Metoxyphenyl)-Anthranilic Acid [extracellular space] -> N-(2-Methyl-3-Chloro-4-Metoxyphenyl)-Anthranilic Acid [cytosol]
   Genes: 1154859.3.1067_58.peg

416. beta-glucuronidase reaction product export Tolfenamic Acid
   Tolfenamic Acid [cytosol] -> Tolfenamic Acid [extracellular space]

417. transport of D-Glucuronate Telmisartan Glucuronide
   Telmisartan Glucuronide [extracellular space] -> Telmisartan Glucuronide [cytosol]
   Genes: 1154859.3.1067_58.peg

418. beta-glucuronidase reaction product export Telmisartan
   Telmisartan [cytosol] -> Telmisartan [extracellular space]

419. beta-glucuronidase reaction product export thiomethyl-conjugate-acetaminophen
   thiomethyl-conjugate-acetaminophen [cytosol] -> thiomethyl-conjugate-acetaminophen [extracellular space]

420. transport of D-Glucuronate Tolcapone N-Acetyl Amino Glucuronide
   Tolcapone N-Acetyl Amino Glucuronide [extracellular space] -> Tolcapone N-Acetyl Amino Glucuronide [cytosol]
   Genes: 1154859.3.1067_58.peg

421. beta-glucuronidase reaction product export Tolcapone N-Acetyl Amino Metabolite
   Tolcapone N-Acetyl Amino Metabolite [cytosol] -> Tolcapone N-Acetyl Amino Metabolite [extracellular space]

422. transport of D-Glucuronate Tolcapone Amine Glucuronide
   Tolcapone Amine Glucuronide [extracellular space] -> Tolcapone Amine Glucuronide [cytosol]
   Genes: 1154859.3.1067_58.peg

423. beta-glucuronidase reaction product export Tolcapone Amine Derivative
   Tolcapone Amine Derivative [cytosol] -> Tolcapone Amine Derivative [extracellular space]

424. transport of D-Glucuronate Tolcapone 3-Beta-D-Glucuronide
   Tolcapone 3-Beta-D-Glucuronide [extracellular space] -> Tolcapone 3-Beta-D-Glucuronide [cytosol]
   Genes: 1154859.3.1067_58.peg

425. beta-glucuronidase reaction product export Tolcapone?è
   Tolcapone [cytosol] -> Tolcapone [extracellular space]

426. beta-glucuronidase reaction product export Tempol Hydroxylamine
   Tempol Hydroxylamine [cytosol] -> Tempol Hydroxylamine [extracellular space]

427. transport of D-Glucuronate Tempol 1-O-Glucuronide And 4-O-Glucoside
   Tempol 1-O-Glucuronide And 4-O-Glucoside [extracellular space] -> Tempol 1-O-Glucuronide And 4-O-Glucoside [cytosol]
   Genes: 1154859.3.1067_58.peg

428. transport of D-Glucuronate Tempol 4-O-Glucuronide
   Tempol 4-O-Glucuronide [extracellular space] -> Tempol 4-O-Glucuronide [cytosol]
   Genes: 1154859.3.1067_58.peg

429. beta-glucuronidase reaction product export Tempol 4-O-Glucoside
   Tempol 4-O-Glucoside [cytosol] -> Tempol 4-O-Glucoside [extracellular space]

430. trehalose transport via PEP:Pyr PTS, EC 2.7.1.69
   Phosphoenolpyruvate [cytosol] + Trehalose [extracellular space] -> Pyruvate [cytosol] + alpha,alpha-Trehalose 6-phosphate [cytosol]
   Genes: SAG0135_RS23165 and unknown gene and SAG0135_RS16560 and SAG0135_RS23165
   MetaNetX MNXR5126

431. L-tryptophan reversible transport via proton symport
   proton [extracellular space] + L-tryptophan [extracellular space] <-> proton [cytosol] + L-tryptophan [cytosol]
   MetaNetX MNXR5145

432. transport of D-Glucuronate thiomethyl-sulphoxide-acetaminophen-glucuronide
   thiomethyl-sulphoxide-acetaminophen-glucuronide [extracellular space] -> thiomethyl-sulphoxide-acetaminophen-glucuronide [cytosol]
   Genes: 1154859.3.1067_58.peg

433. L-tyrosine reversible transport via proton symport
   proton [extracellular space] + L-tyrosine [extracellular space] <-> proton [cytosol] + L-tyrosine [cytosol]
   MetaNetX MNXR5180

434. L-valine transport via ABC system
   ATP [cytosol] + Water [cytosol] + L-valine [extracellular space] -> ADP [cytosol] + proton [cytosol] + hydrogenphosphate [cytosol] + L-valine [cytosol]
   Genes: SAG0135_RS19015 or SAG0135_RS19025 or SAG0135_RS19020 or SAG0135_RS19030
   MetaNetX MNXR5322

435. L-valine reversible transport via proton symport
   proton [extracellular space] + L-valine [extracellular space] <-> proton [cytosol] + L-valine [cytosol]
   Genes: SAG0135_RS19290
   MetaNetX MNXR5323

436. xanthine transport in via proton symport
   proton [extracellular space] + Xanthine [extracellular space] -> proton [cytosol] + Xanthine [cytosol]
   Genes: SAG0135_RS20475 or WP_000671152.1

437. Transport of estriol-16-glucuronide
   16-Glucuronide-estriol [extracellular space] -> 16-Glucuronide-estriol [cytosol]
   Genes: 1154859.3.1067_58.peg

438. Major Facilitator(MFS) TCDB:2.A.1.14.6
   Chloride [extracellular space] <-> Chloride [cytosol]
   Genes: SAG0135_RS22070
   MetaNetX MNXR1218

439. cadmium transport out via antiport, reversible
   Cadmium [cytosol] + proton [extracellular space] + potassium [extracellular space] <-> Cadmium [extracellular space] + proton [cytosol] + potassium [cytosol]
   Genes: SAG0135_RS17780
   MetaNetX MNXR79902

440. potassium transport via uniport reversible (facilitated diffusion)
   potassium [extracellular space] <-> potassium [cytosol]
   MetaNetX MNXR3189

441. potassium proton antiporter irreversible
   proton [extracellular space] + potassium [cytosol] -> proton [cytosol] + potassium [extracellular space]
   Genes: (SAG0135_RS19260 or SAG0135_RS19075) or (SAG0135_RS19070 or SAG0135_RS19265)

442. Zinc transport out via antiport
   proton [extracellular space] + potassium [extracellular space] + Zinc [cytosol] <-> proton [cytosol] + potassium [cytosol] + Zinc [extracellular space]
   Genes: SAG0135_RS17780
   MetaNetX MNXR27629

443. zinc transport via ABC system, EC 3.6.3.5
   ATP [cytosol] + Water [cytosol] + Zinc [extracellular space] -> ADP [cytosol] + proton [cytosol] + hydrogenphosphate [cytosol] + Zinc [cytosol]
   Genes: SAG0135_RS19755 and unknown gene and SAG0135_RS19750
   MetaNetX MNXR5385

444. Copper transport via ABC system, EC 3.6.3.4
   ATP [cytosol] + Cu2+ [extracellular space] + Water [cytosol] -> ADP [cytosol] + Cu2+ [cytosol] + proton [cytosol] + hydrogenphosphate [cytosol]
   Genes: SAG0135_RS15940
   MetaNetX MNXR19990

445. Copper export via ATPase, EC 3.6.3, 3.6.3.4
   ATP [cytosol] + Cu2+ [cytosol] + Water [cytosol] -> ADP [cytosol] + Cu2+ [extracellular space] + proton [cytosol] + hydrogenphosphate [cytosol]
   Genes: SAG0135_RS15940
   MetaNetX MNXR19990

446. transport of D-Glucuronate Hesperetin 3-O-Glucuronide (Aglycone Of Hesperidin)
   Hesperetin 3-O-Glucuronide (Aglycone Of Hesperidin) [extracellular space] -> Hesperetin 3-O-Glucuronide (Aglycone Of Hesperidin) [cytosol]
   Genes: 1154859.3.1067_58.peg

447. beta-glucuronidase reaction product export Hesperetin 3-O-Glucuronide (Aglycone Of Hesperidin)
   Hesperetin 3-O-Glucuronide (Aglycone Of Hesperidin) [cytosol] -> Hesperetin 3-O-Glucuronide (Aglycone Of Hesperidin) [extracellular space]

448. transport of D-Glucuronate Hesperetin 7-O-Glucuronide (Aglycone Of Hesperidin)
   Hesperetin 7-O-Glucuronide (Aglycone Of Hesperidin) [extracellular space] -> Hesperetin 7-O-Glucuronide (Aglycone Of Hesperidin) [cytosol]
   Genes: 1154859.3.1067_58.peg

449. beta-glucuronidase reaction product export Hesperetin 7-O-Glucuronide (Aglycone Of Hesperidin)
   Hesperetin 7-O-Glucuronide (Aglycone Of Hesperidin) [cytosol] -> Hesperetin 7-O-Glucuronide (Aglycone Of Hesperidin) [extracellular space]

450. magnesium transport via ABC system, EC 3.6.3.2
   ATP [cytosol] + Water [cytosol] + magnesium [extracellular space] -> ADP [cytosol] + proton [cytosol] + magnesium [cytosol] + hydrogenphosphate [cytosol]
   MetaNetX MNXR3513

451. magnesium transport in/out via permease (no H+)
   magnesium [cytosol] <-> magnesium [extracellular space]
   Genes: (QOR44_RS04195 [WP_000634649.1] or QOR44_RS08320 [WP_000812124.1]) or (SAG0135_RS16305 or SAG0135_RS14170 or SAG0135_RS14950)
   MetaNetX MNXR3516

452. D-ribose transport out via ABC system
   ATP [cytosol] + Water [cytosol] + D-ribose [cytosol] -> ADP [cytosol] + proton [cytosol] + hydrogenphosphate [cytosol] + D-ribose [extracellular space]
   Genes: SAG0135_RS21675 and SAG0135_RS21680 and SAG0135_RS21670 and SAG0135_RS21665
   MetaNetX MNXR69860

453. D-ribose transport via ABC system, EC 3.6.3.17
   ATP [cytosol] + Water [cytosol] + D-ribose [extracellular space] -> ADP [cytosol] + proton [cytosol] + hydrogenphosphate [cytosol] + D-ribose [cytosol]
   Genes: SAG0135_RS21680 and SAG0135_RS21670 and SAG0135_RS21675 and SAG0135_RS21665
   MetaNetX MNXR69860

454. transport of D-Glucuronate N-(2-Methyl-3-Chloro-5-Hydroxyphenyl)-Anthranilic Acid
   N-(2-Methyl-3-Chloro-5-Hydroxyphenyl)-Anthranilic Acid [extracellular space] -> N-(2-Methyl-3-Chloro-5-Hydroxyphenyl)-Anthranilic Acid [cytosol]
   Genes: 1154859.3.1067_58.peg

455. beta-glucuronidase reaction product export N-(2-Methyl-3-Chloro-5-Hydroxyphenyl)-Anthranilic Acid
   N-(2-Methyl-3-Chloro-5-Hydroxyphenyl)-Anthranilic Acid [cytosol] -> N-(2-Methyl-3-Chloro-5-Hydroxyphenyl)-Anthranilic Acid [extracellular space]

Subsystem: Transport, extracellular